AGORA2 Escherichia coli EC1869: Nucleotide salvage pathway
Organism: Escherichia coli EC1869
4 reactions and 6 genes.

1. Adenine Phosphoribosyltransferase (ADPT), EC 2.4.2.7, 2.4.2.8
   Adenine + 5-Phospho-alpha-D-ribose 1-diphosphate → AMP + Diphosphate  (cytosol)
   Genes: WP_001301904.1 or ECEC1869_RS22290

2. Guanine Phosphoribosyltransferase (GUAPRT), EC 2.4.2.22, 2.4.2.7, 2.4.2.8
   Guanine + 5-Phospho-alpha-D-ribose 1-diphosphate → GMP + Diphosphate  (cytosol)
   Genes: ECEC1869_RS24160 or ECEC1869_RS23475

3. Hypoxanthine Phosphoribosyltransferase (Hypoxanthine) (HXPRT), EC 2.4.2.8
   Hypoxanthine + 5-Phospho-alpha-D-ribose 1-diphosphate → IMP + Diphosphate  (cytosol)
   Genes: ECEC1869_RS24160

4. uracil phosphoribosyltransferase (UPPRT), EC 2.4.2.9
   5-Phospho-alpha-D-ribose 1-diphosphate + uracil → Diphosphate + UMP  (cytosol)
   Genes: (ECEC1869_RS09395 or WP_001295473.1) and unknown gene

Genes: WP_001301904.1, ECEC1869_RS22290, ECEC1869_RS24160, ECEC1869_RS23475, ECEC1869_RS09395, WP_001295473.1